One subsystem of Gut microbiome atlas model msp_0285, a genome-scale metabolic model of [Clostridium] sp. CAG:217 / Clostridiales bacterium CIM:MAG 317 1 (metagenomic species pangenome msp_0285): 13 reactions.
The model file names no subsystems; reactions are grouped by the subsystem or pathway that their identifiers have in BiGG, VMH, KEGG or MetaCyc, so a group may be only a fragment of its pathway.

- NADH + CO2 + 2-Oxobutyrate <-> NAD + D-erythro-3-Methylmalate in the cytosol. rxn00735 (EC 1.1.1.85), no gene assigned.
- H2O + Citraconate <-> D-erythro-3-Methylmalate in the cytosol. rxn02751, no gene assigned.
- H2O + Acetyl-CoA + 3-Methyl-2-oxobutanoate -> CoA + H+ + 2-Isopropylmalate in the cytosol. 3-Carboxy-3-hydroxy-4-methylpentanoate 3-methyl-2-oxobutanoate-lyase (EC 2.3.3.13, 4.1.3.12), no gene assigned.
- 2-Isopropylmalate <-> H2O + 2-Isopropylmaleate in the cytosol. 2-Isopropylmalate hydro-lyase (EC 4.2.1.33), no gene assigned.
- 3-Isopropylmalate <-> H2O + 2-Isopropylmaleate in the cytosol. 3-Isopropylmalate hydro-lyase (EC 4.2.1.33), no gene assigned.
- NAD + 3-Isopropylmalate <-> NADH + H+ + 2-isopropyl-3-oxosuccinate in the cytosol. 3-Isopropylmalate:NAD+ oxidoreductase (EC 1.1.1.85), no gene assigned.
- NADPH + H+ + 2-Oxo-3-hydroxyisovalerate -> NADP + 2,3-Dihydroxy-isovalerate in the cytosol. (R)-2,3-Dihydroxy-3-methylbutanoate:NADP+ oxidoreductase (EC 1.1.1.86), no gene assigned.
- H2O + Pyruvate + Acetyl-CoA -> CoA + H+ + D-Citramalate in the cytosol. rxn05109 (EC 2.3.3.-, 2.3.1.182), no gene assigned.
- D-Citramalate <-> H2O + Citraconate in the cytosol. (R)-2-Methylmalate hydro-lyase (EC 4.2.1.35), no gene assigned.
- Pyruvate + H+ + 2-Oxobutyrate -> CO2 + 2-Aceto-2-hydroxybutanoate in the cytosol. 2-aceto-2-hydroxybutanoate synthase (EC 4.1.3.18), no gene assigned.
- 2-Aceto-2-hydroxybutanoate <-> (R)-3-Hydroxy-3-methyl-2-oxopentanoate in the cytosol. (S)-2-Aceto-2-hydroxybutanoate:NADP+ oxidoreductase (isomerizing) (EC 1.1.1.86, 5.4.99.3), no gene assigned.
- NADPH + H+ + (R)-3-Hydroxy-3-methyl-2-oxopentanoate -> NADP + 2,3-Dihydroxy-3-methylvalerate in the cytosol. (R)-2,3-Dihydroxy-3-methylpentanoate:NADP+ oxidoreductase (EC 1.1.1.86), no gene assigned.
- 2,3-Dihydroxy-3-methylvalerate -> H2O + 3MOP in the cytosol. (R)-2,3-Dihydroxy-3-methylpentanoate hydro-lyase (EC 4.2.1.9), no gene assigned.

Subsystem: Valine, leucine and isoleucine biosynthesis